One subsystem of ZS_bin_16_pep (JianfengLiu1/Biohydrogen_GEMs_iMeta), a genome-scale metabolic model of an organism or community that the file does not name: 13 reactions and 1 gene.
The model file names no subsystems; reactions are grouped by the subsystem or pathway that their identifiers have in BiGG, VMH, KEGG or MetaCyc, so a group may be only a fragment of its pathway.

1. Aminopeptidase  Ala His
   L alaninylhistidine + H2O -> L-Alanine + L-Histidine  (cytosol)
   Genes: ZS_bin_16_GM000190

2. Aminopeptidase  Ala Leu
   L alaninylleucine + H2O -> L-Alanine + L-Leucine  (cytosol)
   Genes: ZS_bin_16_GM000190

3. Hydrolysis of Leucylleucine in the small intestine for cellular uptake, EC 3.4.13
   H2O + Leucylleucine <-> 2 L-Leucine  (cytosol)
   Genes: ZS_bin_16_GM000190

4. Aminopeptidase  Ala Thr
   L alaninylthreonine + H2O -> L-Alanine + L-Threonine  (cytosol)
   Genes: ZS_bin_16_GM000190

5. Aminopeptidase  Ala Trp
   L alaninyltryptophan + H2O -> L-Alanine + L-Tryptophan  (cytosol)
   Genes: ZS_bin_16_GM000190

6. Aminopeptidase  Gly Gln
   L glycinylglutamine + H2O -> L-Glutamine + Glycine  (cytosol)
   Genes: ZS_bin_16_GM000190

7. Aminopeptidase  Gly Glu
   L glycinylglutamate + H2O -> L-Glutamate + Glycine  (cytosol)
   Genes: ZS_bin_16_GM000190

8. Aminopeptidase  Gly Met
   L Glycinylmethionine + H2O -> Glycine + L-Methionine  (cytosol)
   Genes: ZS_bin_16_GM000190

9. Aminopeptidase  Gly Ser
   L glycinylserine + H2O -> Glycine + L-Serine  (cytosol)
   Genes: ZS_bin_16_GM000190

10. Aminopeptidase  His Gly
   H2O + L histidinylglycine -> Glycine + L-Histidine  (cytosol)
   Genes: ZS_bin_16_GM000190

11. Aminopeptidase  His His
   H2O + L histidinylhistidine -> 2 L-Histidine  (cytosol)
   Genes: ZS_bin_16_GM000190

12. Hydrolysis of glycylycine for uptake
   Glycylglycine + H2O -> 2 Glycine  (cytosol)
   Genes: ZS_bin_16_GM000190

13. Hydrolysis of glycylphenylalanine, EC 3.4.11.2
   Glycylphenylalanine + H2O -> Glycine + L-Phenylalanine  (cytosol)
   Genes: ZS_bin_16_GM000190

Subsystem: Alternate Carbon and Nitrogen source, Dipeptide Metabolism